One subsystem of Eggerthella lenta DSM 2243 (maitevs/proyecto_redes), a genome-scale metabolic model of Eggerthella lenta DSM 2243: 11 reactions and 45 genes.
The model file names no subsystems; reactions are grouped by the subsystem or pathway that their identifiers have in BiGG, VMH, KEGG or MetaCyc, so a group may be only a fragment of its pathway.

1. Cytochrome oxidase bd (ubiquinol-8: 2 protons)
   2 H+ [cytosol] + 0.5 O2 [cytosol] + Ubiquinol-8 [cytosol] -> 2 H+ [extracellular] + H2O [cytosol] + Ubiquinone-8 [cytosol]
   Genes: 479437.5.250.peg or 479437.5.251.peg

2. Succinate dehyrdogenase
   FADH2 + Ubiquinone-8 <-> FAD + Ubiquinol-8 + H+  (cytosol)
   Genes: g.1738.peg.42 and g.1738.peg.611

3. Crotonobetainyl-CoA: carnitine CoA transferase, EC 2.8.3.21
   L-Carnitine + Crotonobetainyl-CoA <-> L-Carnitinyl-CoA + Crotonobetaine  (cytosol)
   Genes: g.1738.peg.2027

4. Dimethyl sulfoxide reductase (Menaquinol 8)
   Dimethyl sulfoxide + Menaquinol 8 -> Dimethyl sulfide + H2O + Menaquinone 8  (cytosol)
   Genes: (g.1738.peg.2906 or g.1738.peg.3169 or g.1738.peg.2 or g.1738.peg.48 or g.1738.peg.713 or g.1738.peg.2843 or g.1738.peg.1959 or g.1738.peg.960 or g.1738.peg.3130 or g.1738.peg.2438 or g.1738.peg.1451 or g.1738.peg.427) and (g.1738.peg.2826 or g.1738.peg.352 or g.1738.peg.1767 or g.1738.peg.2973 or g.1738.peg.708 or g.1738.peg.150 or g.1738.peg.3054 or g.1738.peg.234) and (g.1738.peg.1699 or g.1738.peg.699 or g.1738.peg.3022 or g.1738.peg.473 or g.1738.peg.134 or g.1738.peg.3129 or g.1738.peg.862 or g.1738.peg.222 or g.1738.peg.453 or g.1738.peg.539 or g.1738.peg.349 or g.1738.peg.762 or g.1738.peg.657 or g.1738.peg.22 or g.1738.peg.534 or g.1738.peg.7)

5. Dimethyl sulfoxide reductase (Demethylmenaquinol 8)
   2-Demethylmenaquinol 8 + Dimethyl sulfoxide -> 2-Demethylmenaquinone 8 + Dimethyl sulfide + H2O  (cytosol)
   Genes: (g.1738.peg.2906 or g.1738.peg.3169 or g.1738.peg.2 or g.1738.peg.48 or g.1738.peg.713 or g.1738.peg.2843 or g.1738.peg.1959 or g.1738.peg.960 or g.1738.peg.3130 or g.1738.peg.2438 or g.1738.peg.1451 or g.1738.peg.427) and (g.1738.peg.2826 or g.1738.peg.352 or g.1738.peg.1767 or g.1738.peg.2973 or g.1738.peg.708 or g.1738.peg.150 or g.1738.peg.3054 or g.1738.peg.234) and (g.1738.peg.1699 or g.1738.peg.699 or g.1738.peg.3022 or g.1738.peg.473 or g.1738.peg.134 or g.1738.peg.3129 or g.1738.peg.862 or g.1738.peg.222 or g.1738.peg.453 or g.1738.peg.539 or g.1738.peg.349 or g.1738.peg.762 or g.1738.peg.657 or g.1738.peg.22 or g.1738.peg.534 or g.1738.peg.7)

6. Formate dehydrogenase (quinone-8: 2 protons), EC 1.2.2.1
   Formate [cytosol] + 3 H+ [cytosol] + Ubiquinone-8 [cytosol] -> CO2 [cytosol] + 2 H+ [extracellular] + Ubiquinol-8 [cytosol]
   Genes: unknown gene and g.1738.peg.3107 and unknown genes and (g.1738.peg.2984 or g.1738.peg.2605) and unknown genes

7. Hydrogenase (ubiquinone-8: 2 protons)
   2 H+ [cytosol] + Hydrogen [cytosol] + Ubiquinone-8 [cytosol] -> 2 H+ [extracellular] + Ubiquinol-8 [cytosol]
   Genes: g.1738.peg.503 and unknown genes

8. Trimethylamine N-oxide reductase (menaquinol 8)
   H+ + Menaquinol 8 + Trimethylamine-N-oxide -> H2O + Menaquinone 8 + Trimethylamine  (cytosol)
   Genes: (g.1738.peg.2906 or g.1738.peg.3169 or g.1738.peg.2 or g.1738.peg.48 or g.1738.peg.713 or g.1738.peg.2843 or g.1738.peg.1959 or g.1738.peg.960 or g.1738.peg.3130 or g.1738.peg.2438 or g.1738.peg.1451 or g.1738.peg.427) and (g.1738.peg.2826 or g.1738.peg.352 or g.1738.peg.1767 or g.1738.peg.2973 or g.1738.peg.708 or g.1738.peg.150 or g.1738.peg.3054 or g.1738.peg.234) and (g.1738.peg.1699 or g.1738.peg.699 or g.1738.peg.3022 or g.1738.peg.473 or g.1738.peg.134 or g.1738.peg.3129 or g.1738.peg.862 or g.1738.peg.222 or g.1738.peg.453 or g.1738.peg.539 or g.1738.peg.349 or g.1738.peg.762 or g.1738.peg.657 or g.1738.peg.22 or g.1738.peg.534 or g.1738.peg.7)

9. Trimethylamine N-oxide reductase (demethylmenaquinol 8)
   2-Demethylmenaquinol 8 + H+ + Trimethylamine-N-oxide -> 2-Demethylmenaquinone 8 + H2O + Trimethylamine  (cytosol)
   Genes: (g.1738.peg.2906 or g.1738.peg.3169 or g.1738.peg.2 or g.1738.peg.48 or g.1738.peg.713 or g.1738.peg.2843 or g.1738.peg.1959 or g.1738.peg.960 or g.1738.peg.3130 or g.1738.peg.2438 or g.1738.peg.1451 or g.1738.peg.427) and (g.1738.peg.2826 or g.1738.peg.352 or g.1738.peg.1767 or g.1738.peg.2973 or g.1738.peg.708 or g.1738.peg.150 or g.1738.peg.3054 or g.1738.peg.234) and (g.1738.peg.1699 or g.1738.peg.699 or g.1738.peg.3022 or g.1738.peg.473 or g.1738.peg.134 or g.1738.peg.3129 or g.1738.peg.862 or g.1738.peg.222 or g.1738.peg.453 or g.1738.peg.539 or g.1738.peg.349 or g.1738.peg.762 or g.1738.peg.657 or g.1738.peg.22 or g.1738.peg.534 or g.1738.peg.7)

10. Succinate dehydrogenase (irreversible)
   Ubiquinone-8 + Succinate -> Fumarate + Ubiquinol-8  (cytosol)

11. Fumarate reductase
   Fumarate + Ubiquinol-8 -> Ubiquinone-8 + Succinate  (cytosol)

Subsystem: Oxidative Phosphorylation